One subsystem of 74426.0 (lanl/friendlyNets), a genome-scale metabolic model of Collinsella aerofaciens: 3 reactions and 3 genes.
The model file names no subsystems; reactions are grouped by the subsystem or pathway that their identifiers have in BiGG, VMH, KEGG or MetaCyc, so a group may be only a fragment of its pathway.

- D-fructose-6-phosphate + ATP => D-fructose-1,6-bisphosphate + ADP + H+ in the cytosol. ATP:D-fructose-6-phosphate 1-phosphotransferase (EC 2.7.1.11), encoded by WP_138113245.1.
- H2O + D-fructose-1,6-bisphosphate => Phosphate + D-fructose-6-phosphate in the cytosol. D-Fructose-1,6-bisphosphate 1-phosphohydrolase (EC 3.1.3.11), encoded by WP_138112896.1.
- D-fructose-1,6-bisphosphate <=> Glycerone-phosphate + Glyceraldehyde3-phosphate in the cytosol. D-fructose-1,6-bisphosphate D-glyceraldehyde-3-phosphate-lyase (glycerone-phosphate-forming) (EC 4.1.2.13), encoded by WP_006234429.1.

Subsystem: Methane metabolism